One subsystem of Gut microbiome atlas model msp_0236, a genome-scale metabolic model of [Eubacterium] ventriosum (metagenomic species pangenome msp_0236): 3 reactions.
The model file names no subsystems; reactions are grouped by the subsystem or pathway that their identifiers have in BiGG, VMH, KEGG or MetaCyc, so a group may be only a fragment of its pathway.

1. rxn07679, EC 4.2.1.17, 4.2.1.74
   H2O + trans-2-Enoyl-OPC8-CoA -> 3-Hydroxy-OPC8-CoA  (cytosol)

2. rxn07683, EC 4.2.1.17, 4.2.1.74
   H2O + trans-2-Enoyl-OPC6-CoA -> 3-Hydroxy-OPC6-CoA  (cytosol)

3. rxn07687, EC 4.2.1.17, 4.2.1.74
   H2O + trans-2-Enoyl-OPC4-CoA -> 3-Hydroxy-OPC4-CoA  (cytosol)

Subsystem: alpha-Linolenic acid metabolism